# Metabolic pathways - Fusarium keratoplasticum (part 11 of 11)
KEGG pathway fkr01100
Organism: Fusarium keratoplasticum (Eukaryotes > Fungi > Ascomycetes > Sordariomycetes)
Projected from a reference pathway through KEGG orthologs, so not all of it need apply to this organism.

Further reactions:
  Globoside <=> alpha-D-Galactosyl-(1->4)-beta-D-galactosyl-(1->4)-beta-D-glucosyl-(1<->1)-ceramide. alpha-D-Galactosyl-(1->4)-beta-D-galactosyl-(1->4)-beta-D-glucosyl-(1<->1)-ceramide + N-Acetyl-D-galactosamine <=> Globoside + H2O (R04184, EC 3.2.1.52). Catalysed by hexosaminidase: NCS57_00055300, NCS57_01218800.
  alpha-D-Galactosyl-(1->4)-beta-D-galactosyl-(1->4)-beta-D-glucosyl-(1<->1)-ceramide <=> Lactosylceramide. alpha-D-Galactosyl-(1->4)-beta-D-galactosyl-(1->4)-beta-D-glucosyl-(1<->1)-ceramide + H2O <=> D-Galactose + Lactosylceramide (R03618, EC 3.2.1.22). Catalysed by alpha-galactosidase: NCS57_00475400, NCS57_01318200, NCS57_01365700, NCS57_01473400.
  (2S,3S)-3-Hydroxy-2-methylbutanoyl-CoA <=> 2-Methylacetoacetyl-CoA. (2S,3S)-3-Hydroxy-2-methylbutanoyl-CoA + NAD+ <=> 2-Methylacetoacetyl-CoA + NADH + H+ (R04203, EC 1.1.1.35). Catalysed by 3-hydroxyacyl-CoA dehydrogenase: NCS57_01257600.
  (2S,3S)-3-Hydroxy-2-methylbutanoyl-CoA <=> 2-Methylbut-2-enoyl-CoA. (2S,3S)-3-Hydroxy-2-methylbutanoyl-CoA <=> 2-Methylbut-2-enoyl-CoA + H2O (R04204, EC 4.2.1.17). Catalysed by enoyl-CoA hydratase: NCS57_00485300, NCS57_00621700, NCS57_01415900.
  2-Methylbut-2-enoyl-CoA <=> (S)-2-Methylbutanoyl-CoA. (S)-2-Methylbutanoyl-CoA + Acceptor <=> 2-Methylbut-2-enoyl-CoA + Reduced acceptor (R03172, EC 1.3.8.5, 1.3.8.7). Catalysed by acyl-CoA dehydrogenase: NCS57_00683800, NCS57_01096100, NCS57_01152000; short-chain 2-methylacyl-CoA dehydrogenase: NCS57_00226200.
  2-Aminoethylphosphonate <=> CMP-2-aminoethylphosphonate. CTP + 2-Aminoethylphosphonate <=> Diphosphate + CMP-2-aminoethylphosphonate (R04247, EC 2.7.7.14). Catalysed by ethanolamine-phosphate cytidylyltransferase: NCS57_01078000.
  CMP-2-aminoethylphosphonate <=> Diacylglyceryl-2-aminoethylphosphonate. CMP-2-aminoethylphosphonate + 1,2-Diacyl-sn-glycerol <=> CMP + Diacylglyceryl-2-aminoethylphosphonate (R04920, EC 2.7.8.1). Catalysed by ethanolaminephosphotransferase: NCS57_00166300, NCS57_00413200.
  trans-3-Hydroxy-L-proline <=> 1-Pyrroline-2-carboxylate. trans-3-Hydroxy-L-proline <=> 1-Pyrroline-2-carboxylate + H2O (R04374, EC 4.2.1.77). Catalysed by trans-L-3-hydroxyproline dehydratase: NCS57_00021800, NCS57_00494300, NCS57_01100800, NCS57_01210500.
  O-1-Alk-1-enyl-2-acyl-sn-glycero-3-phosphoethanolamine <=> 1-Alkenyl-2-acylglycerol. O-1-Alk-1-enyl-2-acyl-sn-glycero-3-phosphoethanolamine + H2O <=> 1-Alkenyl-2-acylglycerol + Ethanolamine phosphate (R07381, EC 3.1.4.3). Catalysed by phospholipase C: NCS57_01376500.
  O-1-Alk-1-enyl-2-acyl-sn-glycero-3-phosphoethanolamine <=> 1-Alkenyl-2-acylglycerol. O-1-Alk-1-enyl-2-acyl-sn-glycero-3-phosphoethanolamine + CMP <=> 1-Alkenyl-2-acylglycerol + CDP-ethanolamine (R07384, EC 2.7.8.1). Catalysed by ethanolaminephosphotransferase: NCS57_00166300, NCS57_00413200.
  O-1-Alk-1-enyl-2-acyl-sn-glycero-3-phosphoethanolamine <=> 2-Acyl-1-(1-alkenyl)-sn-glycero-3-phosphate. O-1-Alk-1-enyl-2-acyl-sn-glycero-3-phosphoethanolamine + H2O <=> 2-Acyl-1-(1-alkenyl)-sn-glycero-3-phosphate + Ethanolamine (R07385, EC 3.1.4.4). Catalysed by phospholipase D1/2: NCS57_01237800.
  N-Acetyl-D-galactosaminyl-(N-acetylneuraminyl)-D-galactosyl-D-glucosylceramide <=> GM3. N-Acetyl-D-galactosaminyl-(N-acetylneuraminyl)-D-galactosyl-D-glucosylceramide + H2O <=> GM3 + N-Acetyl-D-galactosamine (R04586, EC 3.2.1.52). Catalysed by hexosaminidase: NCS57_00055300, NCS57_01218800.
  GM3 <=> Lactosylceramide. Lactosylceramide + N-Acetylneuraminate <=> GM3 + H2O (R03491, EC 3.2.1.18). Catalysed by sialidase-1: NCS57_00665000.
  5-Hydroxyindoleacetaldehyde <=> 5-Hydroxyindoleacetate. 5-Hydroxyindoleacetaldehyde + NAD+ + H2O <=> 5-Hydroxyindoleacetate + H+ + NADH (R04903, EC 1.2.1.3). Catalysed by aldehyde dehydrogenase (NAD+): NCS57_00129000, NCS57_00164600, NCS57_00360000, NCS57_00517000, NCS57_00517700, NCS57_00669600, NCS57_00758600, NCS57_00793400, NCS57_00806100, NCS57_00829700, NCS57_00848600, NCS57_00907400, NCS57_01068000, NCS57_01223600, NCS57_01254900, NCS57_01430900, NCS57_01467000, NCS57_01488100.
  5-Hydroxykynurenamine <=> 4,6-Dihydroxyquinoline. 5-Hydroxykynurenamine + H2O + Oxygen <=> 4,6-Dihydroxyquinoline + Ammonia + Hydrogen peroxide + H2O (R04908, EC 1.4.3.4). Catalysed by monoamine oxidase: NCS57_00532700, NCS57_00796600, NCS57_01086300, NCS57_01319200, NCS57_01459100.
  5-Hydroxykynurenamine <=> 5-Hydroxykynurenine. 5-Hydroxykynurenamine + CO2 <=> 5-Hydroxykynurenine (R04909, EC 4.1.1.28). Catalysed by aromatic-L-amino-acid/L-tryptophan decarboxylase: NCS57_01233500.
  Se-Methyl-L-selenocysteine <=> Methaneselenol. Se-Methyl-L-selenocysteine + H2O <=> Pyruvate + Ammonia + Methaneselenol (R09366, EC 4.4.1.1). Catalysed by cystathionine gamma-lyase: NCS57_00066000.
  L-Selenocysteine <=> L-Selenocystathionine. O-Phosphorylhomoserine + L-Selenocysteine <=> L-Selenocystathionine + Orthophosphate (R04944, EC 2.5.1.48). Catalysed by cystathionine gamma-synthase: NCS57_00098800, NCS57_00443500, NCS57_00471700, NCS57_00548600.
  L-Selenocystathionine <=> Selenohomocysteine. L-Selenocystathionine + H2O <=> Selenohomocysteine + Ammonia + Pyruvate (R04941, EC 4.4.1.13). Catalysed by cysteine-S-conjugate beta-lyase: NCS57_01243000.
  Selenohomocysteine <=> L-Selenomethionine. Selenohomocysteine + 5-Methyltetrahydropteroyltri-L-glutamate <=> L-Selenomethionine + Tetrahydropteroyltri-L-glutamate (R09365, EC 2.1.1.14). Catalysed by 5-methyltetrahydropteroyltriglutamate--homocysteine methyltransferase: NCS57_00698400.
  L-Selenomethionine <=> Methaneselenol. L-Selenomethionine + H2O <=> Methaneselenol + Ammonia + 2-Oxobutanoate (R04770, EC 4.4.1.1). Catalysed by cystathionine gamma-lyase: NCS57_00066000.
  L-Selenomethionine <=> Selenomethionyl-tRNA(Met). ATP + L-Selenomethionine + tRNA(Met) <=> AMP + Diphosphate + Selenomethionyl-tRNA(Met) (R04773, EC 6.1.1.10). Catalysed by methionyl-tRNA synthetase: NCS57_00395500, NCS57_01168900.
  L-Selenocysteine <=> L-Selenocystathionine. O-Succinyl-L-homoserine + L-Selenocysteine <=> L-Selenocystathionine + Succinate (R04946, EC 2.5.1.48). Catalysed by cystathionine gamma-synthase: NCS57_00098800, NCS57_00443500, NCS57_00471700, NCS57_00548600.
  D-Urobilinogen <=> Bilirubin beta-diglucuronide. Bilirubin beta-diglucuronide + 2 H2O + 3 Reduced acceptor <=> D-Urobilinogen + 2 D-Glucuronate + 3 Acceptor (R04979, EC 3.2.1.31). Catalysed by beta-glucuronidase: NCS57_00985700.
  GA2 <=> Lactosylceramide. GA2 + H2O <=> Lactosylceramide + N-Acetyl-D-galactosamine (R03492, EC 3.2.1.52). Catalysed by hexosaminidase: NCS57_00055300, NCS57_01218800.
  Guanosine 3'-phosphate <=> Guanosine. Guanosine 3'-phosphate + H2O <=> Guanosine + Orthophosphate (R02148, EC 3.1.3.6). Catalysed by 5'/3'-nucleotidase: NCS57_01456600.
  trans-3-Chloroacrylic acid <=> trans-3-Chloroallyl aldehyde. trans-3-Chloroallyl aldehyde + H2O <=> trans-3-Chloroacrylic acid + 2 H+ (R05237, EC 1.2.1.3). Catalysed by aldehyde dehydrogenase (NAD+): NCS57_00129000, NCS57_00164600, NCS57_00360000, NCS57_00517000, NCS57_00517700, NCS57_00669600, NCS57_00758600, NCS57_00793400, NCS57_00806100, NCS57_00829700, NCS57_00848600, NCS57_00907400, NCS57_01068000, NCS57_01223600, NCS57_01254900, NCS57_01430900, NCS57_01467000, NCS57_01488100.
  trans-3-Chloroallyl aldehyde <=> trans-3-Chloro-2-propene-1-ol. trans-3-Chloro-2-propene-1-ol + NAD+ <=> trans-3-Chloroallyl aldehyde + NADH + H+ (R05233, EC 1.1.1.1). Catalysed by S-(hydroxymethyl)glutathione dehydrogenase / alcohol dehydrogenase: NCS57_00739300; alcohol dehydrogenase, propanol-preferring: NCS57_00043400, NCS57_00195700, NCS57_00203200, NCS57_00339700, NCS57_00659200, NCS57_00695200, NCS57_00912000, NCS57_00919100, NCS57_00954100, NCS57_01092000, NCS57_01283200, NCS57_01485400.
  cis-3-Chloroacrylic acid <=> cis-3-Chloroallyl aldehyde. cis-3-Chloroallyl aldehyde + H2O <=> cis-3-Chloroacrylic acid + 2 H+ (R05238, EC 1.2.1.3). Catalysed by aldehyde dehydrogenase (NAD+): NCS57_00129000, NCS57_00164600, NCS57_00360000, NCS57_00517000, NCS57_00517700, NCS57_00669600, NCS57_00758600, NCS57_00793400, NCS57_00806100, NCS57_00829700, NCS57_00848600, NCS57_00907400, NCS57_01068000, NCS57_01223600, NCS57_01254900, NCS57_01430900, NCS57_01467000, NCS57_01488100.
  cis-3-Chloroallyl aldehyde <=> cis-3-Chloro-2-propene-1-ol. cis-3-Chloro-2-propene-1-ol + NAD+ <=> cis-3-Chloroallyl aldehyde + NADH + H+ (R05234, EC 1.1.1.1). Catalysed by S-(hydroxymethyl)glutathione dehydrogenase / alcohol dehydrogenase: NCS57_00739300; alcohol dehydrogenase, propanol-preferring: NCS57_00043400, NCS57_00195700, NCS57_00203200, NCS57_00339700, NCS57_00659200, NCS57_00695200, NCS57_00912000, NCS57_00919100, NCS57_00954100, NCS57_01092000, NCS57_01283200, NCS57_01485400.
  Chloroacetic acid <=> Chloroacetaldehyde. Chloroacetaldehyde + NAD+ + H2O <=> Chloroacetic acid + NADH + H+ (R05286, EC 1.2.1.3). Catalysed by aldehyde dehydrogenase (NAD+): NCS57_00129000, NCS57_00164600, NCS57_00360000, NCS57_00517000, NCS57_00517700, NCS57_00669600, NCS57_00758600, NCS57_00793400, NCS57_00806100, NCS57_00829700, NCS57_00848600, NCS57_00907400, NCS57_01068000, NCS57_01223600, NCS57_01254900, NCS57_01430900, NCS57_01467000, NCS57_01488100.
  1-Phosphatidyl-1D-myo-inositol 3,5-bisphosphate <=> 1-Phosphatidyl-1D-myo-inositol 3-phosphate. ATP + 1-Phosphatidyl-1D-myo-inositol 3-phosphate <=> ADP + 1-Phosphatidyl-1D-myo-inositol 3,5-bisphosphate (R05802, EC 2.7.1.150). Catalysed by 1-phosphatidylinositol-3-phosphate 5-kinase: NCS57_00159900.
  L-Allothreonine <=> Glycine. L-Allothreonine <=> Glycine + Acetaldehyde (R06171, EC 4.1.2.48). Catalysed by threonine aldolase: NCS57_00343000, NCS57_00806700, NCS57_00812500, NCS57_01020900.
  D-Arabitol <=> D-Xylulose. D-Arabitol + NADP+ <=> D-Xylulose + NADPH + H+ (R07143, EC 1.1.1.287). Catalysed by D-arabinitol dehydrogenase (NADP+): NCS57_00563600.
  D-Arabitol <=> D-Ribulose. D-Arabitol + NADP+ <=> D-Ribulose + NADPH + H+ (R07144, EC 1.1.1.287). Catalysed by D-arabinitol dehydrogenase (NADP+): NCS57_00563600.
  D-Sorbitol <=> L-Sorbose. D-Sorbitol + NADP+ <=> L-Sorbose + NADPH + H+ (R07346, EC 1.1.1.289). Catalysed by sorbose reductase: NCS57_00717400, NCS57_00804000, NCS57_01209500.
  1-(1-Alkenyl)-sn-glycero-3-phosphoethanolamine <=> O-1-Alk-1-enyl-2-acyl-sn-glycero-3-phosphoethanolamine. O-1-Alk-1-enyl-2-acyl-sn-glycero-3-phosphoethanolamine + H2O <=> 1-(1-Alkenyl)-sn-glycero-3-phosphoethanolamine + Carboxylate (R07379, EC 3.1.1.4). Catalysed by TAG lipase / steryl ester hydrolase / phospholipase A2 / LPA acyltransferase: NCS57_01101100; cytosolic phospholipase A2: NCS57_01238700, NCS57_01429100.
  (R)-Lipoate <=> Lipoyl-AMP. ATP + (R)-Lipoate <=> Diphosphate + Lipoyl-AMP (R07770, EC 6.3.1.20). Catalysed by lipoate---protein ligase: NCS57_00015600.
  Phosphatidylinositol-3,4,5-trisphosphate <=> 1-Phosphatidyl-1D-myo-inositol 3,4-bisphosphate. Phosphatidylinositol-3,4,5-trisphosphate + H2O <=> 1-Phosphatidyl-1D-myo-inositol 3,4-bisphosphate + Orthophosphate (R09827, EC 3.1.3.36). Catalysed by inositol polyphosphate 5-phosphatase INPP5B/F: NCS57_01270700; synaptojanin: NCS57_00057900.
  1D-chiro-Inositol <=> 1-Keto-D-chiro-inositol. 1D-chiro-Inositol + NAD+ <=> 1-Keto-D-chiro-inositol + NADH + H+ (R09951, EC 1.1.1.369). Catalysed by myo-inositol 2-dehydrogenase / D-chiro-inositol 1-dehydrogenase: NCS57_00342100, NCS57_00392700, NCS57_00741800, NCS57_01279000, NCS57_01281100, NCS57_01311400.
  Linamarin <=> Acetone cyanohydrin. Linamarin + H2O <=> Acetone cyanohydrin + beta-D-Glucose (R10040, EC 3.2.1.21). Catalysed by beta-glucosidase: NCS57_00361800, NCS57_00623300, NCS57_00929300, NCS57_01109500, NCS57_01211600, NCS57_01434900; beta-glucosidase: NCS57_00152800, NCS57_00176900, NCS57_00325500, NCS57_00349600, NCS57_00362800, NCS57_00377500, NCS57_00394400, NCS57_00473000, NCS57_00511600, NCS57_00644800, NCS57_00663600, NCS57_00679200, NCS57_00793800, NCS57_00795600, NCS57_00798600, NCS57_00845000, NCS57_00898500, NCS57_00926300, NCS57_00927200, NCS57_00929100, NCS57_01056900, NCS57_01162300, NCS57_01186200, NCS57_01187300, NCS57_01219800, NCS57_01295500, NCS57_01313800, NCS57_01333500, NCS57_01338900, NCS57_01343500, NCS57_01352700, NCS57_01395700, NCS57_01451500.
  Nitroalkane <=> Nitrite. Nitroalkane + H2O + Oxygen <=> Aldehyde + Nitrite + Hydrogen peroxide (R10388, EC 1.7.3.1). Catalysed by nitroalkane oxidase: NCS57_00801500.
  Nitroalkane <=> Nitrite. Nitroalkane + H2O + Oxygen <=> Ketone + Nitrite + Hydrogen peroxide (R10389, EC 1.7.3.1). Catalysed by nitroalkane oxidase: NCS57_00801500.
  Propan-2-ol <=> Acetone. Propan-2-ol + NAD+ <=> Acetone + NADH + H+ (R10703, EC 1.1.1.-). Catalysed by alcohol dehydrogenase: NCS57_01067400.
  L-Rhamnose <=> L-Rhamnono-1,4-lactone. L-Rhamnose + NADP+ <=> L-Rhamnono-1,4-lactone + NADPH + H+ (R10788, EC 1.1.1.377, 1.1.1.378). Catalysed by L-rhamnose 1-dehydrogenase: NCS57_00469700, NCS57_00715800.
  Very-long-chain (3R)-3-hydroxyacyl-CoA <=> Very-long-chain 3-oxoacyl-CoA. Very-long-chain (3R)-3-hydroxyacyl-CoA + NADP+ <=> Very-long-chain 3-oxoacyl-CoA + NADPH + H+ (R10826, EC 1.1.1.330). Catalysed by 17beta-estradiol 17-dehydrogenase / very-long-chain 3-oxoacyl-CoA reductase: NCS57_01015800.
  Very-long-chain (3R)-3-hydroxyacyl-CoA <=> Very-long-chain trans-2,3-dehydroacyl-CoA. Very-long-chain (3R)-3-hydroxyacyl-CoA <=> Very-long-chain trans-2,3-dehydroacyl-CoA + H2O (R10827, EC 4.2.1.134). Catalysed by very-long-chain (3R)-3-hydroxyacyl-CoA dehydratase: NCS57_00619800, NCS57_00939000.
  L-Allothreonine <=> L-2-Amino-3-oxobutanoic acid. L-Allothreonine + NADP+ <=> L-2-Amino-3-oxobutanoic acid + NADPH + H+ (R10851, EC 1.1.1.381). Catalysed by 3-hydroxy acid dehydrogenase / malonic semialdehyde reductase: NCS57_00838900, NCS57_01385700.
  1-Phosphatidyl-1D-myo-inositol 3,5-bisphosphate <=> 1-Phosphatidyl-1D-myo-inositol 5-phosphate. 1-Phosphatidyl-1D-myo-inositol 3,5-bisphosphate + H2O <=> 1-Phosphatidyl-1D-myo-inositol 5-phosphate + Orthophosphate (R10928, EC 3.1.3.95). Catalysed by myotubularin-related protein 6/7/8: NCS57_01041800.
  (S)-2-Aminobutanoate <=> 2-Oxobutanoate. (S)-2-Aminobutanoate + 2-Oxoglutarate <=> 2-Oxobutanoate + L-Glutamate (R10991, EC 2.6.1.42). Catalysed by branched-chain amino acid aminotransferase: NCS57_00174900, NCS57_00205300, NCS57_00291200, NCS57_00329700, NCS57_00813200, NCS57_00930400, NCS57_00932400, NCS57_00937700, NCS57_01078100, NCS57_01221400.
  (S)-2-Aminobutanoate <=> gamma-L-Glutamyl-L-2-aminobutyrate. ATP + L-Glutamate + (S)-2-Aminobutanoate <=> ADP + Orthophosphate + gamma-L-Glutamyl-L-2-aminobutyrate (R10993, EC 6.3.2.2). Catalysed by glutamate---cysteine ligase catalytic subunit: NCS57_00722300; glutamate---cysteine ligase regulatory subunit: NCS57_00725700.
  gamma-L-Glutamyl-L-2-aminobutyrate <=> Ophthalmate. ATP + gamma-L-Glutamyl-L-2-aminobutyrate + Glycine <=> ADP + Orthophosphate + Ophthalmate (R10994, EC 6.3.2.3). Catalysed by glutathione synthase: NCS57_00624000.
  L-Rhamnose <=> L-Rhamnono-1,4-lactone. L-Rhamnose + NAD+ <=> L-Rhamnono-1,4-lactone + NADH + H+ (R10995, EC 1.1.1.378). Catalysed by L-rhamnose 1-dehydrogenase: NCS57_00469700, NCS57_00715800.
  (R)-Lipoate <=> Enzyme N6-(lipoyl)lysine. ATP + (R)-Lipoate + [Lipoyl-carrier protein]-L-lysine <=> Protein N6-(lipoyl)lysine + AMP + Diphosphate (R11143, EC 6.3.1.20). Catalysed by lipoate---protein ligase: NCS57_00015600.
  Isomaltose <=> D-Glucose. Isomaltose + H2O <=> alpha-D-Glucose + D-Glucose (R01718, EC 3.2.1.10). Catalysed by oligo-1,6-glucosidase: NCS57_00365600, NCS57_00986700.
  1-Phosphatidyl-1D-myo-inositol 3,5-bisphosphate <=> 1-Phosphatidyl-1D-myo-inositol 3-phosphate. 1-Phosphatidyl-1D-myo-inositol 3,5-bisphosphate + H2O <=> 1-Phosphatidyl-1D-myo-inositol 3-phosphate + Orthophosphate (R12124, EC 3.1.3.-). Catalysed by phosphatidylinositol 3,5-bisphosphate 5-phosphatase: NCS57_00836600.
  Polyprenol <=> Dolichol. Dolichol + NADP+ <=> Polyprenol + NADPH + H+ (R12299, EC 1.3.1.94). Catalysed by 3-oxo-5-alpha-steroid 4-dehydrogenase 3 / polyprenol reductase: NCS57_00626900.
  Dolichal <=> ditrans,polycis-Polyprenal. Dolichal + NADP+ <=> ditrans,polycis-Polyprenal + NADPH + H+ (R13444, EC 1.3.1.94). Catalysed by 3-oxo-5-alpha-steroid 4-dehydrogenase 3 / polyprenol reductase: NCS57_00626900.
  (R)-Lipoate <=> Lipoylprotein. ATP + (R)-Lipoate + Glycine cleavage system H <=> Lipoylprotein + AMP + Diphosphate (R12433, EC 6.3.1.20). Catalysed by lipoate---protein ligase: NCS57_00015600.
  Dihydrolipoate <=> Dihydrolipoyl-AMP. ATP + Dihydrolipoate <=> Dihydrolipoyl-AMP + Diphosphate (R12434). Catalysed by lipoate---protein ligase: NCS57_00015600.
  C22972 <=> C22966 + Hexadecanoic acid. C22972 + H2O <=> C22966 + Hexadecanoic acid (R12687, EC 3.-.-.-). Catalysed by GPI inositol-deacylase: NCS57_01243300.
  C22966 <=> C22967. C22966 + H2O <=> C22967 + Unsaturated fatty acid (R13395, EC 3.1.1.-). Catalysed by post-GPI attachment to proteins factor 3: NCS57_00069800.
  Daidzin <=> Daidzein. Daidzin + H2O <=> Daidzein + beta-D-Glucose (R13051, EC 3.2.1.21). Catalysed by beta-glucosidase: NCS57_00152800, NCS57_00176900, NCS57_00325500, NCS57_00349600, NCS57_00362800, NCS57_00377500, NCS57_00394400, NCS57_00473000, NCS57_00511600, NCS57_00644800, NCS57_00663600, NCS57_00679200, NCS57_00793800, NCS57_00795600, NCS57_00798600, NCS57_00845000, NCS57_00898500, NCS57_00926300, NCS57_00927200, NCS57_00929100, NCS57_01056900, NCS57_01162300, NCS57_01186200, NCS57_01187300, NCS57_01219800, NCS57_01295500, NCS57_01313800, NCS57_01333500, NCS57_01338900, NCS57_01343500, NCS57_01352700, NCS57_01395700, NCS57_01451500.
  beta-D-Fructose 2,6-bisphosphate <=> D-Fructose 6-phosphate. ATP + D-Fructose 6-phosphate <=> ADP + beta-D-Fructose 2,6-bisphosphate (R13202, EC 2.7.1.105). Catalysed by 6-phosphofructo-2-kinase: NCS57_00036900.
  (GlcN)1 (Man)4 (EtN)1 (P)1 (protein)1 (Cer)1 (Ino-P)1 <=> (GlcN)1 (Man)5 (EtN)1 (P)1 (protein)1 (Cer)1 (Ino-P)1. GDP-D-mannose + G13356 <=> GDP + G13357 (R13393, EC 2.4.1.-). Catalysed by alpha1,3-mannosyltransferase: NCS57_00088500.
  Acyl-[acyl-carrier protein] + Malonyl-[acyl-carrier protein] <=> 3-Oxoacyl-[acyl-carrier protein] + CO2 + Acyl-carrier protein (R02768, EC 2.3.1.179). Catalysed by 3-oxoacyl-[acyl-carrier-protein] synthase II: NCS57_00628100.

Other genes on the map:
  NCS57_00231300: Cytochrome b-c1 complex subunit Rieske, mitochondrial [K00411; EC 7.1.1.8]
  NCS57_00093200: hypothetical protein [K00413]
  NCS57_00125800: hypothetical protein [K00415]
  NCS57_00289100: UCR-hinge domain-containing protein [K00416]
  NCS57_00759500: Cytochrome b-c1 complex subunit 7 [K00417]
  NCS57_00760700: Cytochrome b-c1 complex subunit 8 [K00418]
  NCS57_00064300: Complex III subunit 9 [K00419]
  NCS57_00239100: Acyl-CoA desaturase [K00507; EC 1.14.19.1]
  NCS57_00916500: hypothetical protein [K00507; EC 1.14.19.1]
  NCS57_00039000: Plasma membrane ATPase [K01535; EC 7.1.2.1]
  NCS57_00377000: Plasma membrane ATPase [K01535; EC 7.1.2.1]
  NCS57_00105900: ATP synthase subunit e, mitochondrial [K01549]
  NCS57_00112100: ATP synthase subunit 4 [K02127]
  NCS57_00578500: ATP synthase subunit 9, mitochondrial [K02128]
  NCS57_00075000: ATP synthase subunit alpha [K02132]
  NCS57_01051100: ATP synthase subunit beta [K02133; EC 7.1.2.2]
  NCS57_00638500: ATP synthase subunit delta, mitochondrial [K02134]
  NCS57_00119600: hypothetical protein [K02135]
  NCS57_00601400: ATP synthase subunit gamma [K02136]
  NCS57_00120600: ATP synthase subunit 5, mitochondrial [K02137]
  NCS57_00416500: ATP synthase subunit d, mitochondrial [K02138]
  NCS57_00853100: hypothetical protein [K02139]
  NCS57_00141800: hypothetical protein [K02140]
  NCS57_00101900: hypothetical protein [K02141]
  NCS57_00282500: hypothetical protein [K02142]
  NCS57_00229700: hypothetical protein [K02143]
  NCS57_00068700: V-type proton ATPase subunit H [K02144]
  NCS57_01142700: H(+)-transporting two-sector ATPase [K02145; EC 7.1.2.2]
  NCS57_00689400: V-type proton ATPase subunit [K02146]
  NCS57_00408300: V-type proton ATPase subunit E [K02150]
  NCS57_00270800: V-type proton ATPase subunit F [K02151]
  NCS57_00895600: V-type proton ATPase subunit G [K02152]
  NCS57_01242300: hypothetical protein [K02153]
  NCS57_00121100: V-type proton ATPase subunit a [K02154]
  NCS57_00404000: V-type proton ATPase proteolipid subunit [K02155]
  NCS57_00721100: V-type proton ATPase proteolipid subunit [K02155]
  NCS57_01037700: V-type proton ATPase proteolipid subunit [K02155]
  NCS57_00696300: hypothetical protein [K02258]
  NCS57_00093700: hypothetical protein [K02260]
  NCS57_01051400: Cytochrome c oxidase polypeptide 5, mitochondrial [K02263]
  NCS57_01135200: Cytochrome c oxidase subunit 6, mitochondrial [K02264]
  NCS57_00866800: hypothetical protein [K02265]
  NCS57_00440400: Cytochrome c oxidase subunit [K02266]
  NCS57_00563900: Cytochrome c oxidase subunit [K02267]
  NCS57_00715400: Cytochrome c oxidase subunit 9, mitochondrial [K02269]
  NCS57_00372200: Glucosamine-6-phosphate isomerase [K02564; EC 3.5.99.6]
  NCS57_00394000: Glucosamine-6-phosphate isomerase [K02564; EC 3.5.99.6]
  NCS57_00427600: hypothetical protein [K03372; EC 2.3.1.-]
  NCS57_01234000: putative V-type proton ATPase 20 kDa proteolipid subunit [K03661]
  NCS57_00624500: Pyr-redox-2 domain-containing protein [K03885; EC 1.6.5.9]
  NCS57_00852700: EF-hand domain-containing protein [K03885; EC 1.6.5.9]
  NCS57_00876400: Pyr-redox-2 domain-containing protein [K03885; EC 1.6.5.9]
  NCS57_00853000: NADH dehydrogenase [ubiquinone] iron-sulfur protein 4, mitochondrial [K03937]
  NCS57_01245200: hypothetical protein [K03938]
  NCS57_00605500: Lactobacillus shifted protein [K03939]
  NCS57_00415900: NADH-ubiquinone oxidoreductase 10.5 kDa subunit [K03946]
  NCS57_01241900: hypothetical protein [K03949]
  NCS57_00608100: hypothetical protein [K03950]
  NCS57_00279100: NADH-ubiquinone oxidoreductase [K03952]
  NCS57_00546100: NADH-ubiquinone oxidoreductase 40 kDa subunit, mitochondrial [K03953]
  NCS57_00525900: Acyl carrier protein [K03955]
  NCS57_01028100: hypothetical protein [K03959]
  NCS57_01070800: NADH dehydrogenase [ubiquinone] 1 beta subcomplex subunit 7 [K03963]
  NCS57_00208000: hypothetical protein [K03964]
  NCS57_00547900: NADH dehydrogenase [ubiquinone] 1 beta subcomplex subunit 9 [K03965]
  NCS57_00545900: hypothetical protein [K05289]
  NCS57_00275200: GPI-anchor transamidase [K05290]
  NCS57_00317600: hypothetical protein [K05292]
  NCS57_00145700: hypothetical protein [K05293]
  NCS57_00599500: Glycosyltransferase family 62 [K05529; EC 2.4.1.232]
  NCS57_00603400: hypothetical protein [K05531; EC 2.4.1.-]
  NCS57_01063800: hypothetical protein [K05532; EC 2.4.1.-]
  NCS57_00836800: hypothetical protein [K05533; EC 2.4.1.-]
  NCS57_00781200: hypothetical protein [K05535; EC 2.4.1.-]
  NCS57_00692800: hypothetical protein [K08738]
  NCS57_00193500: hypothetical protein [K10256; EC 1.14.19.6, 1.14.19.22]
  NCS57_00524600: NADH dehydrogenase [ubiquinone] 1 alpha subcomplex subunit 13 [K11353]
  NCS57_01054400: 6PF2K domain-containing protein [K19029; EC 2.7.1.105, 3.1.3.46]
  NCS57_01133200: hypothetical protein [K19030; EC 2.7.1.105, 3.1.3.46]
  NCS57_00856500: hypothetical protein [K19200]
  NCS57_01372700: hypothetical protein [K19200]
  NCS57_01402300: hypothetical protein [K21830; EC 3.1.3.75]
  NCS57_00205400: hypothetical protein [K22337]
  NCS57_00533700: FA-desaturase domain-containing protein [K22993; EC 1.14.19.6, 1.14.19.-]
  NCS57_00168800: hypothetical protein [K25162]
  NCS57_00580900: hypothetical protein [K27881]

Modules complete in this genome:
  Valine/isoleucine biosynthesis, pyruvate => valine / 2-oxobutanoate => isoleucine (M00019)
  Serine biosynthesis, glycerate-3P => serine (M00020)
  Shikimate pathway, phosphoenolpyruvate + erythrose-4P => chorismate (M00022)
  Tryptophan biosynthesis, chorismate => tryptophan (M00023)
  Phenylalanine biosynthesis, chorismate => phenylpyruvate => phenylalanine (M00024)
  Tyrosine biosynthesis, chorismate => HPP => tyrosine (M00025)
  GABA (gamma-Aminobutyrate) shunt (M00027)
  C10-C20 isoprenoid biosynthesis, non-plant eukaryotes (M00367)
  Histidine biosynthesis, PRPP => histidine (M00026)
  Ornithine biosynthesis, glutamate => ornithine (M00028)
  Lysine biosynthesis, AAA pathway, 2-oxoglutarate => 2-aminoadipate => lysine (M00030)
  Methionine degradation (M00035)
  Ubiquinone biosynthesis, eukaryotes, 4-hydroxybenzoate + polyprenyl-PP => ubiquinone (M00128)
  De novo purine biosynthesis, PRPP + glutamine => IMP (M00048)
  Polyamine biosynthesis, arginine => ornithine => putrescine (M00134)
  Formaldehyde assimilation, xylulose monophosphate pathway (M00344)
  Methionine salvage pathway (M00034)
  Leucine degradation, leucine => acetoacetate + acetyl-CoA (M00036)
  beta-Oxidation, acyl-CoA synthesis (M00086)
  C1-unit interconversion, eukaryotes (M00141)
  Cysteine biosynthesis, homocysteine + serine => cysteine (M00338)
  Tyrosine degradation, tyrosine => homogentisate (M00044)
  NADH dehydrogenase (ubiquinone) Fe-S protein/flavoprotein complex, mitochondria (M00143)
  Succinate dehydrogenase (ubiquinone) (M00148)
  Citrate cycle, first carbon oxidation, oxaloacetate => 2-oxoglutarate (M00010)
  Citrate cycle, second carbon oxidation, 2-oxoglutarate => oxaloacetate (M00011)
  Glyoxylate cycle (M00012)
  Glycolysis, core module involving three-carbon compounds (M00002)
  Gluconeogenesis, oxaloacetate => fructose-6P (M00003)
  Pentose phosphate pathway (Pentose phosphate cycle) (M00004)
  PRPP biosynthesis, ribose-5P => PRPP (M00005)
  Lysine biosynthesis, 2-oxoglutarate => 2-oxoadipate (M00433)
  Pentose phosphate pathway, oxidative phase, glucose-6P => ribulose-5P (M00006)
  Glycolysis (Embden-Meyerhof pathway), glucose => pyruvate (M00001)
  Glutathione biosynthesis, glutamate => glutathione (M00118)
  Fatty acid elongation in endoplasmic reticulum (M00415)
  Pentose phosphate pathway, non-oxidative phase, fructose-6P => ribose-5P (M00007)
  Citrate cycle (TCA cycle, Krebs cycle) (M00009)
  Ergocalciferol biosynthesis, FPP => ergosterol/ergocalciferol (M00102)
  Malonate semialdehyde pathway, propanoyl-CoA => acetyl-CoA (M00013)
  Proline biosynthesis, glutamate => proline (M00015)
  Methionine biosynthesis, aspartate => homoserine => methionine (M00017)
  Threonine biosynthesis, aspartate => homoserine => threonine (M00018)
  Biotin biosynthesis, pimeloyl-ACP/CoA => biotin (M00123)
  C5 isoprenoid biosynthesis, mevalonate pathway (M00095)
  Lycopene biosynthesis, geranylgeranyl-PP => lycopene (M00097)
  Acylglycerol degradation (M00098)
  Sphingosine degradation (M00100)
  Assimilatory sulfate reduction, sulfate => H2S (M00176)
  UDP-Glc biosynthesis, Glc => UDP-Glc (M00549)
  Glycine cleavage system (M00621)
  Galacturonate degradation, fungi, galacturonate => glycerol (M00630)
  Galactose degradation, Leloir pathway, galactose => alpha-D-glucose-1P (M00632)
  Assimilatory nitrate reduction, nitrate => ammonia (M00531)
  UDP-Gal biosynthesis, Gal => UDP-Gal (M00554)
  N-glycan precursor trimming (M00073)
  Isoleucine biosynthesis, threonine => 2-oxobutanoate => isoleucine (M00570)
  Leucine biosynthesis, 2-oxoisovalerate => 2-oxoisocaproate (M00432)
  Pectin degradation (M00081)
  Fatty acid biosynthesis, initiation (M00082)
  Fatty acid biosynthesis, elongation (M00083)
  Pyruvate oxidation, pyruvate => acetyl-CoA (M00307)
  beta-Oxidation (M00087)
  Triacylglycerol biosynthesis (M00089)
  Phosphatidylcholine (PC) biosynthesis, PE => PC (M00091)
  Phosphatidylethanolamine (PE) biosynthesis, ethanolamine => PE (M00092)
  Phosphatidylethanolamine (PE) biosynthesis, PA => PS => PE (M00093)
  Ceramide biosynthesis (M00094)
  Heme biosynthesis, animals and fungi, glycine => heme (M00868)
  Arginine biosynthesis, ornithine => arginine (M00844)
  Glycogen degradation, glycogen => glucose-6P (M00855)
  Glycogen biosynthesis, glucose-1P => glycogen/starch (M00854)
  Lipoic acid biosynthesis, eukaryotes, octanoyl-ACP => dihydrolipoyl-H (M00882)
  UDP-GlcNAc biosynthesis, eukaryotes, Fru-6P => UDP-GlcNAc (M00892)
  Proline degradation, proline => glutamate (M00970)
  Proline metabolism (M00972)
  Pyridoxal phosphate biosynthesis, R5P + glyceraldehyde-3P + glutamine => pyridoxal-P (M00916)
  Thiamine biosynthesis, pyridoxal-5P => TMP/thiamine/TPP (M00898)
  Ergothioneine biosynthesis, fungi, histidine => ergothioneine (M01061)
  Ferricrocin biosynthesis, ornithine => ferricrocin (M01070)
  UDP-Galf biosynthesis, UDP-Glc => UDP-Galf (M01004)
  GDP-Man biosynthesis, Man => GDP-Man (M01015)
  GDP-Man biosynthesis, Fru-6P => GDP-Man (M01000)
  Neurosporaxanthin biosynthesis, fungi, lycopene => neurosporaxanthin (M01042)

Related pathways:
  Glycolysis / Gluconeogenesis; Citrate cycle (TCA cycle); Pentose phosphate pathway; Pentose and glucuronate interconversions; Fructose and mannose metabolism; Galactose metabolism; Ascorbate and aldarate metabolism; Fatty acid biosynthesis; Fatty acid elongation; Fatty acid degradation; Steroid biosynthesis; Ubiquinone and other terpenoid-quinone biosynthesis; Oxidative phosphorylation; Arginine biosynthesis; Purine metabolism; Caffeine metabolism; Pyrimidine metabolism; Alanine, aspartate and glutamate metabolism; Aflatoxin biosynthesis; Glycine, serine and threonine metabolism; Monobactam biosynthesis; Cysteine and methionine metabolism; Valine, leucine and isoleucine degradation; Valine, leucine and isoleucine biosynthesis; Lysine biosynthesis; Lysine degradation; Penicillin and cephalosporin biosynthesis; Arginine and proline metabolism; Carbapenem biosynthesis; Histidine metabolism; Tyrosine metabolism; Phenylalanine metabolism; Tryptophan metabolism; Phenylalanine, tyrosine and tryptophan biosynthesis; beta-Alanine metabolism; Taurine and hypotaurine metabolism; Phosphonate and phosphinate metabolism; Selenocompound metabolism; Cyanoamino acid metabolism; D-Amino acid metabolism; Glutathione metabolism; Starch and sucrose metabolism; N-Glycan biosynthesis; Other glycan degradation; Various types of N-glycan biosynthesis; Other types of O-glycan biosynthesis; Mannose type O-glycan biosynthesis; Amino sugar and nucleotide sugar metabolism; Glycosaminoglycan degradation; Glycerolipid metabolism; Inositol phosphate metabolism; Glycosylphosphatidylinositol (GPI)-anchor biosynthesis; Glycerophospholipid metabolism; Ether lipid metabolism; Arachidonic acid metabolism; Linoleic acid metabolism; alpha-Linolenic acid metabolism; Sphingolipid metabolism; Glycosphingolipid biosynthesis - globo and isoglobo series; Glycosphingolipid biosynthesis - ganglio series; Pyruvate metabolism; Glyoxylate and dicarboxylate metabolism; Propanoate metabolism; Butanoate metabolism; C5-Branched dibasic acid metabolism; One carbon pool by folate; Methane metabolism; Thiamine metabolism; Riboflavin metabolism; Vitamin B6 metabolism; Nicotinate and nicotinamide metabolism; Pantothenate and CoA biosynthesis; Biotin metabolism; Lipoic acid metabolism; Folate biosynthesis; Atrazine degradation; Porphyrin metabolism; Terpenoid backbone biosynthesis; Indole alkaloid biosynthesis; Diterpenoid biosynthesis; Carotenoid biosynthesis; Sesquiterpenoid and triterpenoid biosynthesis; Nitrogen metabolism; Sulfur metabolism; Biosynthesis of various antibiotics; Biosynthesis of various plant secondary metabolites; Biosynthesis of unsaturated fatty acids
